Metabolic pathways - Vicugna pacos (alpaca) (part 3 of 14)
KEGG pathway vpc01100
Organism: Vicugna pacos (alpaca) (Eukaryotes > Animals > Mammals > Artiodactyla)
Projected from a reference pathway through KEGG orthologs, so not all of it need apply to this organism.

[N-glycan biosynthesis, complex type (module M00075, complete in this genome)]
7) From the product of step 2: (GlcNAc)4 (Man)3 (Asn)1 <=> Core fucose. GDP-L-fucose + G00015 <=> GDP + Core fucose (R05988, EC 2.4.1.68). Catalysed by glycoprotein 6-alpha-L-fucosyltransferase: FUT8 (102545465).
8) Core fucose <=> (Gal)2 (GlcNAc)4 (LFuc)1 (Man)3 (Asn)1. 2 UDP-D-galactose + Core fucose <=> 2 UDP + G00017 (R05989, EC 2.4.1.38). Catalysed by beta-1,4-galactosyltransferase 1: B4GALT1 (102530069); beta-1,4-galactosyltransferase 2: B4GALT2 (102545619); beta-1,4-galactosyltransferase 3: B4GALT3 (102528926), 102540736.
9) (Gal)2 (GlcNAc)4 (LFuc)1 (Man)3 (Asn)1 <=> DS 3. 2 CMP-N-acetylneuraminate + G00017 <=> 2 CMP + DS 3 (R05990, EC 2.4.3.1). Catalysed by beta-galactoside alpha-2,6-sialyltransferase (sialyltransferase 1): ST6GAL1 (102528330).

[Adenine ribonucleotide degradation, AMP => Urate (module M00958, complete in this genome)]
1) AMP <=> IMP. AMP + H2O <=> IMP + Ammonia (R00181, EC 3.5.4.6). Catalysed by AMP deaminase: AMPD2 (102525647), AMPD3 (102528610), AMPD1 (102533134).
2) IMP <=> Inosine. IMP + H2O <=> Inosine + Orthophosphate (R01126, EC 3.1.3.5). Catalysed by 5'-nucleotidase: NT5C1B (102528913), NT5C (102530061), NT5C1A (102530271), NT5C2 (102537692), NT5M (102537760), NT5DC4 (107033472); 5'-nucleotidase: NT5E (102528064).
3) From the substrate of step 1: AMP <=> Adenosine. AMP + H2O <=> Adenosine + Orthophosphate (R00183, EC 3.1.3.5). Catalysed by 5'-nucleotidase: NT5C1B, NT5C, NT5C1A, NT5C2, NT5M, NT5DC4; 5'-nucleotidase: NT5E.
4) Adenosine <=> Inosine. Adenosine + H2O <=> Inosine + Ammonia (R01560, EC 3.5.4.4). Catalysed by adenosine deaminase: ADA (102536238); purine-nucleoside/S-methyl-5'-thioadenosine phosphorylase / adenosine deaminase: LACC1; adenosine deaminase CECR1: ADA2 (102537492).
5) Inosine <=> Hypoxanthine. Inosine + Orthophosphate <=> Hypoxanthine + alpha-D-Ribose 1-phosphate (R01863, EC 2.4.2.1). Catalysed by purine-nucleoside phosphorylase: PNP (102541699); purine-nucleoside/S-methyl-5'-thioadenosine phosphorylase / adenosine deaminase: LACC1.
6) Hypoxanthine <=> Xanthine. Hypoxanthine + NAD+ + H2O <=> Xanthine + NADH + H+ (R01768, EC 1.17.1.4). Catalysed by xanthine dehydrogenase/oxidase: XDH (102535276). Alternatively: Hypoxanthine + Oxygen + H2O <=> Xanthine + Hydrogen peroxide (R01769, EC 1.17.3.2). Catalysed by xanthine dehydrogenase/oxidase: XDH.
7) Xanthine <=> Urate. Xanthine + NAD+ + H2O <=> Urate + NADH + H+ (R02103, EC 1.17.1.4). Catalysed by xanthine dehydrogenase/oxidase: XDH. Alternatively: Xanthine + H2O + Oxygen <=> Urate + Hydrogen peroxide (R02107, EC 1.17.3.2). Catalysed by xanthine dehydrogenase/oxidase: XDH.

[Deoxyribonucleotide biosynthesis, ADP/GDP/CDP/UDP => dATP/dGTP/dCTP/dUTP (module M00053, complete in this genome)]
1) ADP <=> dADP. dADP + Thioredoxin disulfide + H2O <=> Thioredoxin + ADP (R02017, EC 1.17.4.1). Catalysed by ribonucleoside-diphosphate reductase subunit M1: RRM1 (102540806); ribonucleoside-diphosphate reductase subunit M2: RRM2B (102539122), RRM2 (102543911).
2) dADP <=> dATP. ATP + dADP <=> ADP + dATP (R01137, EC 2.7.4.6). Catalysed by nucleoside-diphosphate kinase: NME6 (102525218), NME7 (102527322), NME4 (102527741), NME3 (102533825), 102534579, NME1 (102534976); adenylate/nucleoside-diphosphate kinase: AK9 (102529575).
3) New starting compound: GDP <=> dGDP. dGDP + Thioredoxin disulfide + H2O <=> GDP + Thioredoxin (R02019, EC 1.17.4.1). Catalysed by ribonucleoside-diphosphate reductase subunit M1: RRM1; ribonucleoside-diphosphate reductase subunit M2: RRM2B, RRM2.
4) dGDP <=> dGTP. ATP + dGDP <=> ADP + dGTP (R01857, EC 2.7.4.6). Catalysed by nucleoside-diphosphate kinase: NME6, NME7, NME4, NME3, 102534579, NME1; adenylate/nucleoside-diphosphate kinase: AK9.
5) New starting compound: CDP <=> dCDP. dCDP + Thioredoxin disulfide + H2O <=> Thioredoxin + CDP (R02024, EC 1.17.4.1). Catalysed by ribonucleoside-diphosphate reductase subunit M1: RRM1; ribonucleoside-diphosphate reductase subunit M2: RRM2B, RRM2.
6) dCDP <=> dCTP. ATP + dCDP <=> ADP + dCTP (R02326, EC 2.7.4.6). Catalysed by nucleoside-diphosphate kinase: NME6, NME7, NME4, NME3, 102534579, NME1; adenylate/nucleoside-diphosphate kinase: AK9.
7) New starting compound: UDP <=> dUDP. dUDP + Thioredoxin disulfide + H2O <=> Thioredoxin + UDP (R02018, EC 1.17.4.1). Catalysed by ribonucleoside-diphosphate reductase subunit M1: RRM1; ribonucleoside-diphosphate reductase subunit M2: RRM2B, RRM2.
8) dUDP <=> dUTP. ATP + dUDP <=> ADP + dUTP (R02331, EC 2.7.4.6). Catalysed by nucleoside-diphosphate kinase: NME6, NME7, NME4, NME3, 102534579, NME1; adenylate/nucleoside-diphosphate kinase: AK9.

[Glucuronate pathway (uronate pathway) (module M00014, complete in this genome)]
1) UDP-glucose <=> UDP-glucuronate. UDP-glucose + H2O + 2 NAD+ <=> UDP-glucuronate + 2 NADH + 2 H+ (R00286, EC 1.1.1.22). Catalysed by UDPglucose 6-dehydrogenase: UGDH (102541741).
2) UDP-glucuronate <=> beta-D-Glucuronoside. UDP-glucuronate + ROH <=> UDP + beta-D-Glucuronoside (R01383, EC 2.4.1.17). Catalysed by glucuronosyltransferase: 102524713, 102524969, 102535025, 102536747, 102545329, 102545586, 102545989, 116280680.
3) beta-D-Glucuronoside <=> D-Glucuronate. H2O + beta-D-Glucuronoside <=> D-Glucuronate + Alcohol (R01478, EC 3.2.1.31). Catalysed by beta-glucuronidase: GUSB (102535627); klotho: KL (102527761).
4) D-Glucuronate <=> L-Gulonate. L-Gulonate + NADP+ <=> D-Glucuronate + NADPH + H+ (R01481, EC 1.1.1.2). Catalysed by alcohol dehydrogenase (NADP+): AKR1A1 (102533542).
5) L-Gulonate <=> 3-Dehydro-L-gulonate. L-Gulonate + NAD+ <=> 3-Dehydro-L-gulonate + NADH + H+ (R02640, EC 1.1.1.45). Catalysed by L-gulonate 3-dehydrogenase: CRYL1 (102524845).
6) 3-Dehydro-L-gulonate <=> L-Xylulose. Reaction R01905. No gene is listed for this step.
7) L-Xylulose <=> Xylitol. Xylitol + NADP+ <=> L-Xylulose + NADPH + H+ (R01904, EC 1.1.1.10). Catalysed by L-xylulose reductase: 102530407.
8) Xylitol <=> D-Xylulose. Xylitol + NAD+ <=> D-Xylulose + NADH + H+ (R01896, EC 1.1.1.14). Catalysed by L-iditol 2-dehydrogenase: SORD (102542778).
9) D-Xylulose <=> D-Xylulose 5-phosphate. ATP + D-Xylulose <=> ADP + D-Xylulose 5-phosphate (R01639, EC 2.7.1.17). Catalysed by xylulokinase: XYLB (102546033).

[Heparan sulfate degradation (module M00078, complete in this genome)]
1) Heparan sulfate <=> (GlcA)2 (GlcN)1 (GlcNAc)1 (LIdoA)1 (S)4. Heparan sulfate + H2O <=> Heparan sulfate + G13034 (R07811, EC 3.2.1.166, 3.2.1.-). Catalysed by heparanase: HPSE (102541772); heparanase 2: HPSE2 (102538098).
2) (GlcA)2 (GlcN)1 (GlcNAc)1 (LIdoA)1 (S)4 <=> (GlcA)2 (GlcN)1 (GlcNAc)1 (LIdoA)1 (S)3. G13034 + H2O <=> G13035 + Sulfate (R07812, EC 3.1.6.13). Catalysed by iduronate 2-sulfatase: IDS (102525480).
3) (GlcA)2 (GlcN)1 (GlcNAc)1 (LIdoA)1 (S)3 <=> (GlcA)2 (GlcN)1 (GlcNAc)1 (S)3. G13035 + H2O <=> G13036 + L-Iduronic acid (R07813, EC 3.2.1.76). Catalysed by L-iduronidase: IDUA (102543083).
4) (GlcA)2 (GlcN)1 (GlcNAc)1 (S)3 <=> (GlcA)2 (GlcN)1 (GlcNAc)1 (S)2. G13036 + H2O <=> G13037 + Sulfate (R07814, EC 3.10.1.1). Catalysed by N-sulfoglucosamine sulfohydrolase: SGSH (102539053).
5) (GlcA)2 (GlcN)1 (GlcNAc)1 (S)2 <=> (GlcA)2 (GlcNAc)2 (S)2. Acetyl-CoA + G13037 <=> CoA + G13038 (R07815, EC 2.3.1.78). Catalysed by heparan-alpha-glucosaminide N-acetyltransferase: HGSNAT (102532227).
6) (GlcA)2 (GlcNAc)2 (S)2 <=> (GlcA)2 (GlcNAc)1 (S)2. G13038 + H2O <=> G13039 + N-Acetyl-D-glucosamine (R07816, EC 3.2.1.50). Catalysed by alpha-N-acetylglucosaminidase: NAGLU (102539942).
7) (GlcA)2 (GlcNAc)1 (S)2 <=> (GlcA)2 (GlcNAc)1 (S)1. Reaction R07817. No gene is listed for this step.
8) (GlcA)2 (GlcNAc)1 (S)1 <=> (GlcA)1 (GlcNAc)1 (S)1. G13040 + H2O <=> G09660 + D-Glucuronate (R07818, EC 3.2.1.31). Catalysed by beta-glucuronidase: GUSB.
9) (GlcA)1 (GlcNAc)1 (S)1 <=> (GlcA)1 (GlcNAc)1. G09660 + H2O <=> G02632 + Sulfate (R07819, EC 3.1.6.14). Catalysed by N-acetylglucosamine-6-sulfatase: GNS (102530722).

[beta-Oxidation, peroxisome, VLCFA (module M00861, complete in this genome)]
1) (6Z,9Z,12Z,15Z,18Z,21Z)-Tetracosahexaenoyl-CoA => (2E,6Z,9Z,12Z,15Z,18Z,21Z)-Tetracosaheptaenoyl-CoA. (6Z,9Z,12Z,15Z,18Z,21Z)-Tetracosahexaenoyl-CoA + Oxygen <=> (2E,6Z,9Z,12Z,15Z,18Z,21Z)-Tetracosaheptaenoyl-CoA + Hydrogen peroxide (R07934, EC 1.3.3.6). Catalysed by acyl-CoA oxidase: ACOX1, ACOX3.
2) (2E,6Z,9Z,12Z,15Z,18Z,21Z)-Tetracosaheptaenoyl-CoA => (3R,6Z,9Z,12Z,15Z,18Z,21Z)-3-Hydroxytetracosahexaenoyl-CoA. (3R,6Z,9Z,12Z,15Z,18Z,21Z)-3-Hydroxytetracosahexaenoyl-CoA <=> (2E,6Z,9Z,12Z,15Z,18Z,21Z)-Tetracosaheptaenoyl-CoA + H2O (R07935, EC 4.2.1.119). Catalysed by (3R)-3-hydroxyacyl-CoA dehydrogenase / 3a,7a,12a-trihydroxy-5b-cholest-24-enoyl-CoA hydratase / enoyl-CoA hydratase 2: HSD17B4 (102537534).
3) (3R,6Z,9Z,12Z,15Z,18Z,21Z)-3-Hydroxytetracosahexaenoyl-CoA => (6Z,9Z,12Z,15Z,18Z,21Z)-3-Oxotetracosahexaenoyl-CoA. (3R,6Z,9Z,12Z,15Z,18Z,21Z)-3-Hydroxytetracosahexaenoyl-CoA + NAD+ <=> (6Z,9Z,12Z,15Z,18Z,21Z)-3-Oxotetracosahexaenoyl-CoA + NADH + H+ (R07936, EC 1.1.1.-). Catalysed by (3R)-3-hydroxyacyl-CoA dehydrogenase / 3a,7a,12a-trihydroxy-5b-cholest-24-enoyl-CoA hydratase / enoyl-CoA hydratase 2: HSD17B4.
4) (6Z,9Z,12Z,15Z,18Z,21Z)-3-Oxotetracosahexaenoyl-CoA => (4Z,7Z,10Z,13Z,16Z,19Z)-Docosahexaenoyl-CoA. (4Z,7Z,10Z,13Z,16Z,19Z)-Docosahexaenoyl-CoA + Acetyl-CoA <=> CoA + (6Z,9Z,12Z,15Z,18Z,21Z)-3-Oxotetracosahexaenoyl-CoA (R07937, EC 2.3.1.16, 2.3.1.176). Catalysed by acetyl-CoA acyltransferase 1: ACAA1; sterol carrier protein 2: SCP2 (102531511).
5) New starting compound: (6Z,9Z,12Z,15Z,18Z)-Tetracosapentaenoyl-CoA => (2E,6Z,9Z,12Z,15Z,18Z)-Tetracosahexaenoyl-CoA. (6Z,9Z,12Z,15Z,18Z)-Tetracosapentaenoyl-CoA + Oxygen <=> (2E,6Z,9Z,12Z,15Z,18Z)-Tetracosahexaenoyl-CoA + Hydrogen peroxide (R07950, EC 1.3.3.6). Catalysed by acyl-CoA oxidase: ACOX1, ACOX3.
6) (2E,6Z,9Z,12Z,15Z,18Z)-Tetracosahexaenoyl-CoA => (3R,6Z,9Z,12Z,15Z,18Z)-3-Hydroxytetracosapentaenoyl-CoA. (3R,6Z,9Z,12Z,15Z,18Z)-3-Hydroxytetracosapentaenoyl-CoA <=> (2E,6Z,9Z,12Z,15Z,18Z)-Tetracosahexaenoyl-CoA + H2O (R07951, EC 4.2.1.119). Catalysed by (3R)-3-hydroxyacyl-CoA dehydrogenase / 3a,7a,12a-trihydroxy-5b-cholest-24-enoyl-CoA hydratase / enoyl-CoA hydratase 2: HSD17B4.
7) (3R,6Z,9Z,12Z,15Z,18Z)-3-Hydroxytetracosapentaenoyl-CoA => (6Z,9Z,12Z,15Z,18Z)-3-Oxotetracosapentaenoyl-CoA. (3R,6Z,9Z,12Z,15Z,18Z)-3-Hydroxytetracosapentaenoyl-CoA + NAD+ <=> (6Z,9Z,12Z,15Z,18Z)-3-Oxotetracosapentaenoyl-CoA + NADH + H+ (R07952, EC 1.1.1.-). Catalysed by (3R)-3-hydroxyacyl-CoA dehydrogenase / 3a,7a,12a-trihydroxy-5b-cholest-24-enoyl-CoA hydratase / enoyl-CoA hydratase 2: HSD17B4.
8) (6Z,9Z,12Z,15Z,18Z)-3-Oxotetracosapentaenoyl-CoA => (4Z,7Z,10Z,13Z,16Z)-Docosapentaenoyl-CoA. (4Z,7Z,10Z,13Z,16Z)-Docosapentaenoyl-CoA + Acetyl-CoA <=> CoA + (6Z,9Z,12Z,15Z,18Z)-3-Oxotetracosapentaenoyl-CoA (R07953, EC 2.3.1.16, 2.3.1.176). Catalysed by acetyl-CoA acyltransferase 1: ACAA1; sterol carrier protein 2: SCP2.

[Heme biosynthesis, animals and fungi, glycine => heme (module M00868, complete in this genome)]
1) Glycine <=> 5-Aminolevulinate. Succinyl-CoA + Glycine <=> 5-Aminolevulinate + CoA + CO2 (R00830, EC 2.3.1.37). Catalysed by 5-aminolevulinate synthase: ALAS2 (102527645), ALAS1 (102531068).
2) 5-Aminolevulinate <=> Porphobilinogen. 2 5-Aminolevulinate <=> Porphobilinogen + 2 H2O (R00036, EC 4.2.1.24). Catalysed by porphobilinogen synthase: ALAD (102545484).
3) Porphobilinogen <=> Hydroxymethylbilane. 4 Porphobilinogen + H2O <=> Hydroxymethylbilane + 4 Ammonia (R00084, EC 2.5.1.61). Catalysed by hydroxymethylbilane synthase: HMBS (102536001).
4) Hydroxymethylbilane <=> Uroporphyrinogen III. Hydroxymethylbilane <=> Uroporphyrinogen III + H2O (R03165, EC 4.2.1.75). Catalysed by uroporphyrinogen-III synthase: UROS (102539909).
5) Uroporphyrinogen III <=> Coproporphyrinogen III. Uroporphyrinogen III <=> Coproporphyrinogen III + 4 CO2 (R03197, EC 4.1.1.37). Catalysed by uroporphyrinogen decarboxylase: UROD (102530162).
6) Coproporphyrinogen III <=> Protoporphyrinogen IX. Coproporphyrinogen III + Oxygen <=> Protoporphyrinogen IX + 2 CO2 + 2 H2O (R03220, EC 1.3.3.3). Catalysed by coproporphyrinogen III oxidase: CPOX (102535593).
7) Protoporphyrinogen IX <=> Protoporphyrin. Protoporphyrinogen IX + 3 Oxygen <=> Protoporphyrin + 3 Hydrogen peroxide (R03222, EC 1.3.3.4). Catalysed by protoporphyrinogen/coproporphyrinogen III oxidase: PPOX (102529540).
8) Protoporphyrin <=> Heme. Protoporphyrin + Fe2+ <=> Heme + 2 H+ (R00310, EC 4.98.1.1). Catalysed by protoporphyrin/coproporphyrin ferrochelatase: FECH (102540078).

[beta-Oxidation, peroxisome, tri/dihydroxycholestanoyl-CoA => choloyl/chenodeoxycholoyl-CoA (module M00862, complete in this genome)]
1) (25S)-3alpha,7alpha,12alpha-Trihydroxy-5beta-cholestan-26-oyl-CoA <=> (24E)-3alpha,7alpha,12alpha-Trihydroxy-5beta-cholest-24-enoyl-CoA. (25S)-3alpha,7alpha,12alpha-Trihydroxy-5beta-cholestan-26-oyl-CoA + Acceptor <=> (24E)-3alpha,7alpha,12alpha-Trihydroxy-5beta-cholest-24-enoyl-CoA + Reduced acceptor (R08735, EC 1.17.99.3). Catalysed by 3alpha,7alpha,12alpha-trihydroxy-5beta-cholestanoyl-CoA 24-hydroxylase: ACOX2 (102527334).
2) (24E)-3alpha,7alpha,12alpha-Trihydroxy-5beta-cholest-24-enoyl-CoA <=> (24R,25R)-3alpha,7alpha,12alpha,24-Tetrahydroxy-5beta-cholestanoyl-CoA. (24R,25R)-3alpha,7alpha,12alpha,24-Tetrahydroxy-5beta-cholestanoyl-CoA <=> (24E)-3alpha,7alpha,12alpha-Trihydroxy-5beta-cholest-24-enoyl-CoA + H2O (R04813, EC 4.2.1.107). Catalysed by (3R)-3-hydroxyacyl-CoA dehydrogenase / 3a,7a,12a-trihydroxy-5b-cholest-24-enoyl-CoA hydratase / enoyl-CoA hydratase 2: HSD17B4.
3) (24R,25R)-3alpha,7alpha,12alpha,24-Tetrahydroxy-5beta-cholestanoyl-CoA <=> 3alpha,7alpha,12alpha-Trihydroxy-5beta-24-oxocholestanoyl-CoA. (24R,25R)-3alpha,7alpha,12alpha,24-Tetrahydroxy-5beta-cholestanoyl-CoA + NAD+ <=> 3alpha,7alpha,12alpha-Trihydroxy-5beta-24-oxocholestanoyl-CoA + NADH + H+ (R04812, EC 1.1.1.-). Catalysed by (3R)-3-hydroxyacyl-CoA dehydrogenase / 3a,7a,12a-trihydroxy-5b-cholest-24-enoyl-CoA hydratase / enoyl-CoA hydratase 2: HSD17B4.
4) 3alpha,7alpha,12alpha-Trihydroxy-5beta-24-oxocholestanoyl-CoA <=> Choloyl-CoA. Propanoyl-CoA + Choloyl-CoA <=> CoA + 3alpha,7alpha,12alpha-Trihydroxy-5beta-24-oxocholestanoyl-CoA (R03719, EC 2.3.1.176). Catalysed by sterol carrier protein 2: SCP2.
5) New starting compound: (25S)-3alpha,7alpha-Dihydroxy-5beta-cholestanoyl-CoA <=> (24E)-3alpha,7alpha-Dihydroxy-5beta-cholest-24-enoyl-CoA. (25S)-3alpha,7alpha-Dihydroxy-5beta-cholestanoyl-CoA + Acceptor <=> (24E)-3alpha,7alpha-Dihydroxy-5beta-cholest-24-enoyl-CoA + Reduced acceptor (R08740, EC 1.17.99.3). Catalysed by 3alpha,7alpha,12alpha-trihydroxy-5beta-cholestanoyl-CoA 24-hydroxylase: ACOX2.
6) (24E)-3alpha,7alpha-Dihydroxy-5beta-cholest-24-enoyl-CoA <=> (24R,25R)-3alpha,7alpha,24-Trihydroxy-5beta-cholestanoyl-CoA. (24E)-3alpha,7alpha-Dihydroxy-5beta-cholest-24-enoyl-CoA + H2O <=> (24R,25R)-3alpha,7alpha,24-Trihydroxy-5beta-cholestanoyl-CoA (R04809, EC 4.2.1.107). Catalysed by (3R)-3-hydroxyacyl-CoA dehydrogenase / 3a,7a,12a-trihydroxy-5b-cholest-24-enoyl-CoA hydratase / enoyl-CoA hydratase 2: HSD17B4.
7) (24R,25R)-3alpha,7alpha,24-Trihydroxy-5beta-cholestanoyl-CoA <=> 3alpha,7alpha-Dihydroxy-5beta-24-oxocholestanoyl-CoA. (24R,25R)-3alpha,7alpha,24-Trihydroxy-5beta-cholestanoyl-CoA + NAD+ <=> 3alpha,7alpha-Dihydroxy-5beta-24-oxocholestanoyl-CoA + NADH + H+ (R04810, EC 1.1.1.-). Catalysed by (3R)-3-hydroxyacyl-CoA dehydrogenase / 3a,7a,12a-trihydroxy-5b-cholest-24-enoyl-CoA hydratase / enoyl-CoA hydratase 2: HSD17B4.
8) 3alpha,7alpha-Dihydroxy-5beta-24-oxocholestanoyl-CoA <=> Chenodeoxycholoyl-CoA. Propanoyl-CoA + Chenodeoxycholoyl-CoA <=> CoA + 3alpha,7alpha-Dihydroxy-5beta-24-oxocholestanoyl-CoA (R04811, EC 2.3.1.176). Catalysed by sterol carrier protein 2: SCP2.

[NAD biosynthesis, tryptophan => quinolinate => NAD (module M00912, complete in this genome)]
1) L-Tryptophan <=> L-Formylkynurenine. L-Tryptophan + Oxygen <=> L-Formylkynurenine (R00678, EC 1.13.11.11, 1.13.11.52). Catalysed by tryptophan 2,3-dioxygenase: TDO2 (102541254); indoleamine 2,3-dioxygenase: IDO2 (102544039), IDO1 (102544305).
2) L-Formylkynurenine <=> L-Kynurenine. L-Formylkynurenine + H2O <=> Formate + L-Kynurenine (R01959, EC 3.5.1.9). Catalysed by arylformamidase: AFMID (102543433).
3) L-Kynurenine <=> 3-Hydroxy-L-kynurenine. L-Kynurenine + Oxygen + NADPH + H+ <=> 3-Hydroxy-L-kynurenine + NADP+ + H2O (R01960, EC 1.14.13.9). Catalysed by kynurenine 3-monooxygenase: KMO (102540673).
4) 3-Hydroxy-L-kynurenine <=> 3-Hydroxyanthranilate. 3-Hydroxy-L-kynurenine + H2O <=> 3-Hydroxyanthranilate + L-Alanine (R02668, EC 3.7.1.3). Catalysed by kynureninase: KYNU (102544976).
5) 3-Hydroxyanthranilate <=> 2-Amino-3-carboxymuconate semialdehyde. 3-Hydroxyanthranilate + Oxygen <=> 2-Amino-3-carboxymuconate semialdehyde (R02665, EC 1.13.11.6). Catalysed by 3-hydroxyanthranilate 3,4-dioxygenase: HAAO (102537916).
6) 2-Amino-3-carboxymuconate semialdehyde <=> Quinolinate. Quinolinate + H2O <=> 2-Amino-3-carboxymuconate semialdehyde (R04293). Non-enzymatic.
7) Quinolinate <=> Nicotinate D-ribonucleotide. Nicotinate D-ribonucleotide + Diphosphate + CO2 <=> Quinolinate + 5-Phospho-alpha-D-ribose 1-diphosphate (R03348, EC 2.4.2.19). Catalysed by nicotinate-nucleotide pyrophosphorylase (carboxylating): QPRT (102544041).
8) Nicotinate D-ribonucleotide <=> Deamino-NAD+. ATP + Nicotinate D-ribonucleotide <=> Diphosphate + Deamino-NAD+ (R03005, EC 2.7.7.1, 2.7.7.18). Catalysed by nicotinamide mononucleotide adenylyltransferase: NMNAT3 (102525914), NMNAT1 (102526067), NMNAT2 (102538874).
9) Deamino-NAD+ <=> NAD+. ATP + Deamino-NAD+ + L-Glutamine + H2O <=> AMP + Diphosphate + NAD+ + L-Glutamate (R00257, EC 6.3.5.1). Catalysed by NAD+ synthase (glutamine-hydrolysing): NADSYN1 (102531400).

[C19-Steroid hormone biosynthesis (androgen backdoor pathway), pregnenolone => androsterone => dihydrotestosterone (module M00977, complete in this genome)]
1) Pregnenolone <=> 17alpha-Hydroxypregnenolone. Pregnenolone + [Reduced NADPH---hemoprotein reductase] + Oxygen <=> 17alpha-Hydroxypregnenolone + [Oxidized NADPH---hemoprotein reductase] + H2O (R03783, EC 1.14.14.19). Catalysed by steroid 17alpha-monooxygenase / 17alpha-hydroxyprogesterone deacetylase: CYP17A1 (102528385).
2) 17alpha-Hydroxypregnenolone <=> 17alpha-Hydroxyprogesterone. 17alpha-Hydroxypregnenolone + NAD+ <=> 17alpha-Hydroxyprogesterone + NADH + H+ (R03327, EC 1.1.1.145, 5.3.3.1). Catalysed by 3beta-hydroxy-Delta5-steroid dehydrogenase / steroid Delta-isomerase: 102528409.
3) 17alpha-Hydroxyprogesterone <=> 5alpha-Pregnan-17alpha-ol-3,20-dione. 5alpha-Pregnan-17alpha-ol-3,20-dione + NADP+ <=> 17alpha-Hydroxyprogesterone + NADPH + H+ (R13215, EC 1.3.1.22). Catalysed by 3-oxo-5-alpha-steroid 4-dehydrogenase 1: SRD5A1 (102542101).
4) 5alpha-Pregnan-17alpha-ol-3,20-dione <=> 5alpha-Pregnane-3alpha,17alpha-diol-20-one. 5alpha-Pregnan-17alpha-ol-3,20-dione + NADH + H+ <=> 5alpha-Pregnane-3alpha,17alpha-diol-20-one + NAD+ (R13216, EC 1.1.1.239). Catalysed by 17beta-estradiol 17-dehydrogenase / all-trans-retinol dehydrogenase (NAD+) / 3alpha(17beta)-hydroxysteroid dehydrogenase (NAD+): 102527912, 102534817, 107034922.
5) 5alpha-Pregnane-3alpha,17alpha-diol-20-one <=> Androsterone. 5alpha-Pregnane-3alpha,17alpha-diol-20-one + [Reduced NADPH---hemoprotein reductase] + Oxygen <=> Androsterone + Acetate + [Oxidized NADPH---hemoprotein reductase] + H2O (R13218, EC 1.14.14.32). Catalysed by steroid 17alpha-monooxygenase / 17alpha-hydroxyprogesterone deacetylase: CYP17A1.
6) Androsterone <=> Androstan-3alpha,17beta-diol. Androstan-3alpha,17beta-diol + NAD+ <=> Androsterone + NADH + H+ (R13039, EC 1.1.1.51, 1.1.1.-). Catalysed by aldo-keto reductase family 1 member C3: 102531609, 102541232, 102541486; hydroxysteroid 17beta dehydrogenase 11: HSD17B11 (102540033). Alternatively: Androsterone + NADPH + H+ <=> Androstan-3alpha,17beta-diol + NADP+ (R13219, EC 1.1.1.51, 1.1.1.64). Catalysed by aldo-keto reductase family 1 member C3: 102531609, 102541232, 102541486; testosterone 17beta-dehydrogenase (NADP+): HSD17B3 (102545901).
7) Androstan-3alpha,17beta-diol <=> Dihydrotestosterone. Androstan-3alpha,17beta-diol + NAD+ <=> Dihydrotestosterone + NADH + H+ (R04330, EC 1.1.1.239, 1.1.1.-). Catalysed by 17beta-estradiol 17-dehydrogenase / all-trans-retinol dehydrogenase (NAD+) / 3alpha(17beta)-hydroxysteroid dehydrogenase (NAD+): 102527912, 102534817, 107034922; 11-cis-retinol dehydrogenase / 3alpha-hydroxysteroid dehydrogenase: RDH5 (102536073); retinol dehydrogenase / 3alpha-hydroxysteroid dehydrogenase: DHRS9 (102529002).

[Ubiquinone biosynthesis, eukaryotes, 4-hydroxybenzoate + polyprenyl-PP => ubiquinone (module M00128, complete in this genome)]
1) 4-Hydroxybenzoate + all-trans-Polyprenyl diphosphate <=> 4-Hydroxy-3-polyprenylbenzoate. all-trans-Polyprenyl diphosphate + 4-Hydroxybenzoate <=> 4-Hydroxy-3-polyprenylbenzoate + Diphosphate (R05000, EC 2.5.1.39). Catalysed by 4-hydroxybenzoate polyprenyltransferase: COQ2 (102542100).
2) 4-Hydroxy-3-polyprenylbenzoate <=> 3,4-Dihydroxy-5-polyprenylbenzoate. 4-Hydroxy-3-polyprenylbenzoate + 2 Reduced [2Fe-2S] ferredoxin + Oxygen + 2 H+ <=> 3,4-Dihydroxy-5-polyprenylbenzoate + 2 Oxidized [2Fe-2S] ferredoxin + H2O (R08770, EC 1.14.15.45). Catalysed by 4-hydroxy-3-polyprenylbenzoate 5-hydroxylase / 2-methoxy-6-polyprenylphenol 4-hydroxylase: COQ6 (102526631).
3) 3,4-Dihydroxy-5-polyprenylbenzoate <=> 3-Methoxy-4-hydroxy-5-polyprenylbenzoate. 3,4-Dihydroxy-5-polyprenylbenzoate + S-Adenosyl-L-methionine <=> 3-Methoxy-4-hydroxy-5-polyprenylbenzoate + S-Adenosyl-L-homocysteine (R08771, EC 2.1.1.114). Catalysed by polyprenyldihydroxybenzoate methyltransferase / 3-demethylubiquinol 3-O-methyltransferase: COQ3 (102530065).
4) 3-Methoxy-4-hydroxy-5-polyprenylbenzoate <=> 2-Polyprenyl-6-methoxyphenol. 3-Methoxy-4-hydroxy-5-polyprenylbenzoate <=> 2-Polyprenyl-6-methoxyphenol + CO2 (R08772, EC 4.1.1.130). Catalysed by 4-hydroxy-3-methoxy-5-polyprenylbenzoate decarboxylase: COQ4 (102542130).
5) 2-Polyprenyl-6-methoxyphenol <=> 2-Methoxy-6-all-trans-polyprenyl-1,4-benzoquinol. 2-Polyprenyl-6-methoxyphenol + 2 Reduced [2Fe-2S] ferredoxin + Oxygen + 2 H+ <=> 2-Methoxy-6-all-trans-polyprenyl-1,4-benzoquinol + 2 Oxidized [2Fe-2S] ferredoxin + H2O (R13426, EC 1.14.15.46). Catalysed by 4-hydroxy-3-polyprenylbenzoate 5-hydroxylase / 2-methoxy-6-polyprenylphenol 4-hydroxylase: COQ6.
6) 2-Methoxy-6-all-trans-polyprenyl-1,4-benzoquinol <=> 5-Methoxy-2-methyl-3-(all-trans-polyprenyl)benzene-1,4-diol. S-Adenosyl-L-methionine + 2-Methoxy-6-all-trans-polyprenyl-1,4-benzoquinol <=> S-Adenosyl-L-homocysteine + 5-Methoxy-2-methyl-3-(all-trans-polyprenyl)benzene-1,4-diol (R09737, EC 2.1.1.201). Catalysed by 2-methoxy-6-polyprenyl-1,4-benzoquinol methylase: COQ5 (102525933).
7) 5-Methoxy-2-methyl-3-(all-trans-polyprenyl)benzene-1,4-diol => 2-Polyprenyl-3-methyl-6-methoxy-1,4-benzoquinone. Reaction R13456. No gene is listed for this step.
8) 2-Polyprenyl-3-methyl-6-methoxy-1,4-benzoquinone <=> 2-Polyprenyl-3-methyl-5-hydroxy-6-methoxy-1,4-benzoquinone. 2-Polyprenyl-3-methyl-6-methoxy-1,4-benzoquinone + NADH + Oxygen <=> 2-Polyprenyl-3-methyl-5-hydroxy-6-methoxy-1,4-benzoquinone + NAD+ + H2O (R13408, EC 1.14.13.253). Catalysed by 3-demethoxyubiquinone 3-hydroxylase (NADH): COQ7 (102532466).
9) 2-Polyprenyl-3-methyl-5-hydroxy-6-methoxy-1,4-benzoquinone <=> Ubiquinone. 2-Polyprenyl-3-methyl-5-hydroxy-6-methoxy-1,4-benzoquinone + S-Adenosyl-L-methionine <=> Ubiquinone + S-Adenosyl-L-homocysteine (R08781, EC 2.1.1.64). Catalysed by polyprenyldihydroxybenzoate methyltransferase / 3-demethylubiquinol 3-O-methyltransferase: COQ3.

[Ascorbate biosynthesis, animals, glucose-1P => ascorbate (module M00129, complete in this genome)]
1) D-Glucose 1-phosphate <=> UDP-glucose. UTP + D-Glucose 1-phosphate <=> Diphosphate + UDP-glucose (R00289, EC 2.7.7.9). Catalysed by UTP--glucose-1-phosphate uridylyltransferase: UGP2 (102534067).
2) UDP-glucose <=> UDP-glucuronate. Reaction R00286 (UGDH), as in step 1 of module M00014.
3) UDP-glucuronate <=> beta-D-Glucuronoside. Reaction R01383 (102524713, 102524969, 102535025, 102536747, 102545329, 102545586, 102545989, 116280680), as in step 2 of module M00014.
4) beta-D-Glucuronoside <=> D-Glucuronate. Reaction R01478 (GUSB, KL), as in step 3 of module M00014.
5) D-Glucuronate <=> L-Gulonate. Reaction R01481 (AKR1A1), as in step 4 of module M00014.
6) L-Gulonate <=> L-Gulono-1,4-lactone. L-Gulono-1,4-lactone + H2O <=> L-Gulonate (R02933, EC 3.1.1.17). Catalysed by gluconolactonase: RGN (102526474).
7) L-Gulono-1,4-lactone => Ascorbate. L-Gulono-1,4-lactone + Oxygen <=> L-xylo-Hexulonolactone + Hydrogen peroxide (R03184, EC 1.1.3.8). Catalysed by L-gulonolactone oxidase: 102535238. Then: Ascorbate <=> L-xylo-Hexulonolactone (R00647). Non-enzymatic. Alternatively: L-Gulono-1,4-lactone + Oxygen <=> Ascorbate + Hydrogen peroxide (R10053, EC 1.1.3.8). Catalysed by L-gulonolactone oxidase: 102535238.

[Tryptophan metabolism, tryptophan => kynurenine => 2-aminomuconate (module M00038, complete in this genome)]
1) L-Tryptophan <=> L-Formylkynurenine. Reaction R00678 (TDO2, IDO2, IDO1), as in step 1 of module M00912.
2) L-Formylkynurenine <=> L-Kynurenine. Reaction R01959 (AFMID), as in step 2 of module M00912.
3) L-Kynurenine <=> 3-Hydroxy-L-kynurenine. Reaction R01960 (KMO), as in step 3 of module M00912.
4) 3-Hydroxy-L-kynurenine <=> 3-Hydroxyanthranilate. Reaction R02668 (KYNU), as in step 4 of module M00912.
5) 3-Hydroxyanthranilate <=> 2-Amino-3-carboxymuconate semialdehyde. Reaction R02665 (HAAO), as in step 5 of module M00912.
6) 2-Amino-3-carboxymuconate semialdehyde <=> 2-Aminomuconate semialdehyde. 2-Amino-3-carboxymuconate semialdehyde <=> 2-Aminomuconate semialdehyde + CO2 (R04323, EC 4.1.1.45). Catalysed by aminocarboxymuconate-semialdehyde decarboxylase: ACMSD (102538525).
7) 2-Aminomuconate semialdehyde <=> 2-Aminomuconate. 2-Aminomuconate semialdehyde + NAD+ + H2O <=> 2-Aminomuconate + H+ + NADH (R03889, EC 1.2.1.32). Catalysed by aminomuconate-semialdehyde dehydrogenase: ALDH8A1 (102542179).

[C5 isoprenoid biosynthesis, mevalonate pathway (module M00095, complete in this genome)]
1) Acetyl-CoA <=> Acetoacetyl-CoA. Reaction R00238 (ACAT1, ACAT2, ACAA2, HADHB, ACAA1), as in step 28 of module M00087.
2) Acetoacetyl-CoA + Acetyl-CoA <=> (S)-3-Hydroxy-3-methylglutaryl-CoA. (S)-3-Hydroxy-3-methylglutaryl-CoA + CoA <=> Acetyl-CoA + H2O + Acetoacetyl-CoA (R01978, EC 2.3.3.10). Catalysed by hydroxymethylglutaryl-CoA synthase: HMGCS2 (102528932), HMGCS1 (102538861).
3) (S)-3-Hydroxy-3-methylglutaryl-CoA <=> (R)-Mevalonate. (R)-Mevalonate + CoA + 2 NADP+ <=> (S)-3-Hydroxy-3-methylglutaryl-CoA + 2 NADPH + 2 H+ (R02082, EC 1.1.1.34). Catalysed by hydroxymethylglutaryl-CoA reductase (NADPH): HMGCR (102543088).
4) (R)-Mevalonate <=> (R)-5-Phosphomevalonate. ATP + (R)-Mevalonate <=> ADP + (R)-5-Phosphomevalonate (R02245, EC 2.7.1.36). Catalysed by mevalonate kinase: MVK (102535652).
5) (R)-5-Phosphomevalonate <=> (R)-5-Diphosphomevalonate. ATP + (R)-5-Phosphomevalonate <=> ADP + (R)-5-Diphosphomevalonate (R03245, EC 2.7.4.2). Catalysed by phosphomevalonate kinase: PMVK (102527794).
6) (R)-5-Diphosphomevalonate <=> Isopentenyl diphosphate. ATP + (R)-5-Diphosphomevalonate <=> ADP + Orthophosphate + Isopentenyl diphosphate + CO2 (R01121, EC 4.1.1.33). Catalysed by diphosphomevalonate decarboxylase: MVD (102539193).
7) Isopentenyl diphosphate <=> Dimethylallyl diphosphate (R01123, EC 5.3.3.2). Catalysed by isopentenyl-diphosphate Delta-isomerase: IDI1 (102544370).

[Steroid hormone biosynthesis, cholesterol => pregnenolone => progesterone (module M00107, complete in this genome)]
1) Cholesterol <=> 20alpha-Hydroxycholesterol. Cholesterol + Oxygen + 2 H+ + 2 Reduced adrenal ferredoxin <=> 20alpha-Hydroxycholesterol + H2O + 2 Oxidized adrenal ferredoxin (R01454, EC 1.14.15.6). Catalysed by cholesterol monooxygenase (side-chain-cleaving): CYP11A1 (102526586).
2) 20alpha-Hydroxycholesterol <=> 20alpha,22beta-Dihydroxycholesterol. 20alpha-Hydroxycholesterol + Oxygen + 2 Reduced adrenal ferredoxin + 2 H+ <=> 20alpha,22beta-Dihydroxycholesterol + H2O + 2 Oxidized adrenal ferredoxin (R04854, EC 1.14.15.6). Catalysed by cholesterol monooxygenase (side-chain-cleaving): CYP11A1.
3) From the substrate of step 1: Cholesterol <=> 22(R)-Hydroxycholesterol. Cholesterol + Oxygen + 2 Reduced adrenal ferredoxin + 2 H+ <=> 22(R)-Hydroxycholesterol + H2O + 2 Oxidized adrenal ferredoxin (R02723, EC 1.14.15.6). Catalysed by cholesterol monooxygenase (side-chain-cleaving): CYP11A1.
4) 22(R)-Hydroxycholesterol <=> 20alpha,22beta-Dihydroxycholesterol. 22(R)-Hydroxycholesterol + Oxygen + 2 Reduced adrenal ferredoxin + 2 H+ <=> 20alpha,22beta-Dihydroxycholesterol + H2O + 2 Oxidized adrenal ferredoxin (R04855, EC 1.14.15.6). Catalysed by cholesterol monooxygenase (side-chain-cleaving): CYP11A1.
5) 20alpha,22beta-Dihydroxycholesterol <=> Pregnenolone. 20alpha,22beta-Dihydroxycholesterol + Oxygen + 2 Reduced adrenal ferredoxin + 2 H+ <=> 4-Methylpentanal + Pregnenolone + 2 H2O + 2 Oxidized adrenal ferredoxin (R03933, EC 1.14.15.6). Catalysed by cholesterol monooxygenase (side-chain-cleaving): CYP11A1.
6) Pregnenolone <=> Progesterone. Pregnenolone + NAD+ <=> Progesterone + NADH + H+ (R02216, EC 1.1.1.145, 5.3.3.1). Catalysed by 3beta-hydroxy-Delta5-steroid dehydrogenase / steroid Delta-isomerase: 102528409.

[C19/C18-Steroid hormone biosynthesis, pregnenolone => androstenedione => estrone (module M00110, complete in this genome)]
1) Pregnenolone <=> 17alpha-Hydroxypregnenolone. Reaction R03783 (CYP17A1), as in step 1 of module M00977.
2) 17alpha-Hydroxypregnenolone <=> Dehydroepiandrosterone. 17alpha-Hydroxypregnenolone + [Reduced NADPH---hemoprotein reductase] + Oxygen <=> Dehydroepiandrosterone + Acetate + [Oxidized NADPH---hemoprotein reductase] + H2O (R08517, EC 1.14.14.32). Catalysed by steroid 17alpha-monooxygenase / 17alpha-hydroxyprogesterone deacetylase: CYP17A1.
3) Dehydroepiandrosterone <=> Androstenedione. Dehydroepiandrosterone + NAD+ <=> Androstenedione + NADH + H+ (R01837, EC 1.1.1.145, 5.3.3.1). Catalysed by 3beta-hydroxy-Delta5-steroid dehydrogenase / steroid Delta-isomerase: 102528409.
4) Androstenedione <=> 19-Hydroxyandrost-4-ene-3,17-dione. Androstenedione + [Reduced NADPH---hemoprotein reductase] + Oxygen <=> 19-Hydroxyandrost-4-ene-3,17-dione + [Oxidized NADPH---hemoprotein reductase] + H2O (R01840, EC 1.14.14.14). Catalysed by aromatase: 102526537.
